# Cardiolipin Biosynthesis CL(i-12:0/i-20:0/a-15:0/a-25:0)[rac] (SMP0579454)

Organism: Bos taurus
Category: Metabolite Pathway / Metabolic
Propagated by homology from SMP0478751

## Description
Cardiolipin (CL) is an important component of the inner mitochondrial membrane where it constitutes about 20% of the total lipid composition. It is essential for the optimal function of numerous enzymes that are involved in mitochondrial energy metabolism (Wikipedia). Cardiolipin biosynthesis occurs mainly in the mitochondria, but there also exists an alternative synthesis route for CDP-diacylglycerol that takes place in the endoplasmic reticulum. This second route may supplement this pathway. All membrane-localized enzymes are coloured dark green in the image. First, dihydroxyacetone phosphate (or glycerone phosphate) from glycolysis is used by the cytosolic enzyme glycerol-3-phosphate dehydrogenase [NAD(+)] to synthesize sn-glycerol 3-phosphate. Second, the mitochondrial outer membrane enzyme glycerol-3-phosphate acyltransferase esterifies an acyl-group to the sn-1 position of sn-glycerol 3-phosphate to form 1-acyl-sn-glycerol 3-phosphate (lysophosphatidic acid or LPA). Third, the enzyme 1-acyl-sn-glycerol-3-phosphate acyltransferase converts LPA into phosphatidic acid (PA or 1,2-diacyl-sn-glycerol 3-phosphate) by esterifying an acyl-group to the sn-2 position of the glycerol backbone. PA is then transferred to the inner mitochondrial membrane to continue cardiolipin synthesis. Fourth, magnesium-dependent phosphatidate cytidylyltransferase catalyzes the conversion of PA into CDP-diacylglycerol. Fifth, CDP-diacylglycerol--glycerol-3-phosphate 3-phosphatidyltransferase synthesizes phosphatidylglycerophosphate (PGP). Sixth, phosphatidylglycerophosphatase and protein-tyrosine phosphatase dephosphorylates PGP to form phosphatidylglycerol (PG). Last, cardiolipin synthase catalyzes the synthesis of cardiolipin by transferring a phosphatidyl group from a second CDP-diacylglycerol to PG. It requires a divalent metal cation cofactor.

## Proteins
Glycerol-3-phosphate dehydrogenase [NAD(+)], cytoplasmic (GPD1, Q5EA88); Glycerol-3-phosphate dehydrogenase [NAD(+)], cytoplasmic (GPD1, Q2HJE6); Phosphatidate cytidylyltransferase 2 (CDS2, A0JNC1); CDP-diacylglycerol--glycerol-3-phosphate 3-phosphatidyltransferase, mitochondrial (PGS1, Q2KJ28); Glycerol-3-phosphate acyltransferase; 1-Acyl-sn-glycerol-3-phosphate acyltransferase epsilon; Phosphatidylglycerophosphatase and protein-tyrosine phosphatase 1; Cardiolipin synthase

## Genes in the diagram
GPAM, AGPAT4, PTPMT1, CRLS1

## Metabolites
CDP-DG(a-15:0/a-25:0); CDP-DG(i-12:0/i-20:0); Coenzyme A; Cytidine monophosphate; Cytidine triphosphate; Dihydroxyacetone phosphate; Glycerol 3-phosphate; Hydrogen Ion; Isododecanoyl-CoA; Isoeicosanoyl-CoA; LysoPA(i-12:0/0:0); NAD; NADH; PA(i-12:0/i-20:0); PG(16:0/16:0); PGP(i-12:0/i-20:0); Phosphate; Pyrophosphate; Water

## Reactions among these elements
1. Dihydroxyacetone phosphate + NADH => Glycerol 3-phosphate + NAD; catalysed by Glycerol-3-phosphate dehydrogenase [NAD(+)], cytoplasmic (GPD1)
2. Isododecanoyl-CoA + Glycerol 3-phosphate => Coenzyme A + LysoPA(i-12:0/0:0); catalysed by Glycerol-3-phosphate acyltransferase
3. LysoPA(i-12:0/0:0) + Isoeicosanoyl-CoA => PA(i-12:0/i-20:0) + Coenzyme A; catalysed by 1-Acyl-sn-glycerol-3-phosphate acyltransferase epsilon
4. Cytidine triphosphate + PA(i-12:0/i-20:0) => Pyrophosphate + CDP-DG(i-12:0/i-20:0); catalysed by Phosphatidate cytidylyltransferase 2
5. CDP-DG(i-12:0/i-20:0) + Glycerol 3-phosphate => PGP(i-12:0/i-20:0) + Cytidine monophosphate; catalysed by CDP-diacylglycerol--glycerol-3-phosphate 3-phosphatidyltransferase, mitochondrial

## References
PMID 16305752, PMID 16276094, PMID 19393038